# Nucleotide metabolism - Streptomyces seoulensis
KEGG pathway sseo01232
Organism: Streptomyces seoulensis (Prokaryotes > Bacteria > Actinomycetota > Streptomyces)
Projected from a reference pathway through KEGG orthologs, so not all of it need apply to this organism.
Class: Pathway map

Deoxyribonucleotide biosynthesis, ADP/GDP/CDP/UDP => dATP/dGTP/dCTP/dUTP (module M00053, complete in this genome):
Step 1: ADP => dADP. dADP + Thioredoxin disulfide + H2O <=> Thioredoxin + ADP (R02017, EC 1.17.4.1). Catalysed by ribonucleoside-diphosphate reductase alpha chain: D0Z67_19560, D0Z67_22050; ribonucleoside-diphosphate reductase beta chain: D0Z67_19555.
Step 2: dADP <=> dATP. ATP + dADP <=> ADP + dATP (R01137, EC 2.7.4.6). Catalysed by nucleoside-diphosphate kinase: D0Z67_09480.
Step 3: New starting compound: GDP => dGDP. dGDP + Thioredoxin disulfide + H2O <=> GDP + Thioredoxin (R02019, EC 1.17.4.1). Catalysed by ribonucleoside-diphosphate reductase alpha chain: D0Z67_19560, D0Z67_22050; ribonucleoside-diphosphate reductase beta chain: D0Z67_19555.
Step 4: dGDP <=> dGTP. ATP + dGDP <=> ADP + dGTP (R01857, EC 2.7.4.6). Catalysed by nucleoside-diphosphate kinase: D0Z67_09480.
Step 5: New starting compound: CDP => dCDP. dCDP + Thioredoxin disulfide + H2O <=> Thioredoxin + CDP (R02024, EC 1.17.4.1). Catalysed by ribonucleoside-diphosphate reductase alpha chain: D0Z67_19560, D0Z67_22050; ribonucleoside-diphosphate reductase beta chain: D0Z67_19555.
Step 6: dCDP <=> dCTP. ATP + dCDP <=> ADP + dCTP (R02326, EC 2.7.4.6). Catalysed by nucleoside-diphosphate kinase: D0Z67_09480.
Step 7: New starting compound: UDP <=> dUDP. dUDP + Thioredoxin disulfide + H2O <=> Thioredoxin + UDP (R02018, EC 1.17.4.1). Catalysed by ribonucleoside-diphosphate reductase alpha chain: D0Z67_19560, D0Z67_22050; ribonucleoside-diphosphate reductase beta chain: D0Z67_19555.
Step 8: dUDP <=> dUTP. ATP + dUDP <=> ADP + dUTP (R02331, EC 2.7.4.6). Catalysed by nucleoside-diphosphate kinase: D0Z67_09480.

Guanine ribonucleotide biosynthesis, IMP => GDP,GTP (module M00050, complete in this genome):
Step 1: IMP => Xanthosine 5'-phosphate. IMP + NAD+ + H2O <=> Xanthosine 5'-phosphate + NADH + H+ (R01130, EC 1.1.1.205). Catalysed by IMP dehydrogenase: D0Z67_17550, D0Z67_17555.
Step 2: Xanthosine 5'-phosphate => GMP. ATP + Xanthosine 5'-phosphate + Ammonia <=> AMP + Diphosphate + GMP (R01230, EC 6.3.5.2). Catalysed by GMP synthase (glutamine-hydrolysing): D0Z67_17615. Alternatively: ATP + Xanthosine 5'-phosphate + L-Glutamine + H2O <=> AMP + Diphosphate + GMP + L-Glutamate (R01231, EC 6.3.5.2). Catalysed by GMP synthase (glutamine-hydrolysing): D0Z67_17615.
Step 3: GMP <=> GDP. ATP + GMP <=> ADP + GDP (R00332, EC 2.7.4.8). Catalysed by guanylate kinase: D0Z67_04280.
Step 4: GDP <=> GTP. ATP + GDP <=> ADP + GTP (R00330, EC 2.7.4.6). Catalysed by nucleoside-diphosphate kinase: D0Z67_09480.

Pyrimidine ribonucleotide biosynthesis, UMP => UDP/UTP,CDP/CTP (module M00052, complete in this genome):
Step 1: UMP <=> UDP. ATP + UMP <=> ADP + UDP (R00158, EC 2.7.4.22). Catalysed by uridylate kinase: D0Z67_21195.
Step 2: UDP <=> UTP. ATP + UDP <=> ADP + UTP (R00156, EC 2.7.4.6). Catalysed by nucleoside-diphosphate kinase: D0Z67_09480.
Step 3: UTP => CTP. ATP + UTP + Ammonia <=> ADP + Orthophosphate + CTP (R00571, EC 6.3.4.2). Catalysed by CTP synthase: D0Z67_05760. Alternatively: ATP + UTP + L-Glutamine + H2O <=> ADP + Orthophosphate + CTP + L-Glutamate (R00573, EC 6.3.4.2). Catalysed by CTP synthase: D0Z67_05760.
Step 4: CTP <=> CDP. ATP + CDP <=> ADP + CTP (R00570, EC 2.7.4.6). Catalysed by nucleoside-diphosphate kinase: D0Z67_09480.

Adenine ribonucleotide biosynthesis, IMP => ADP,ATP (module M00049, complete in this genome):
Step 1: IMP => N6-(1,2-Dicarboxyethyl)-AMP. GTP + IMP + L-Aspartate <=> GDP + Orthophosphate + N6-(1,2-Dicarboxyethyl)-AMP (R01135, EC 6.3.4.4). Catalysed by adenylosuccinate synthase: D0Z67_15535.
Step 2: N6-(1,2-Dicarboxyethyl)-AMP => AMP. N6-(1,2-Dicarboxyethyl)-AMP <=> Fumarate + AMP (R01083, EC 4.3.2.2). Catalysed by adenylosuccinate lyase: D0Z67_03360.
Step 3: AMP <=> ADP. ATP + AMP <=> 2 ADP (R00127, EC 2.7.4.3). Catalysed by adenylate kinase: D0Z67_17330.
Step 4: ADP <=> ATP. ATP + NDP <=> ADP + Nucleoside triphosphate (R00331, EC 2.7.4.6). Catalysed by nucleoside-diphosphate kinase: D0Z67_09480.

Pyrimidine deoxyribonucleotide biosynthesis, UDP => dTTP (module M00938, partly present):
Step 1: UDP <=> dUDP. Reaction R02018 (D0Z67_19560, D0Z67_22050, D0Z67_19555), as in step 7 of module M00053.
Step 2: dUDP <=> dUTP. Reaction R02331 (D0Z67_09480), as in step 8 of module M00053.
Step 3: dUTP => dUMP. Reaction R02100. No gene is listed for this step.
Step 4: dUMP => dTMP. 5,10-Methylenetetrahydrofolate + dUMP + NADPH + H+ <=> Tetrahydrofolate + dTMP + NADP+ (R06613, EC 2.1.1.148). Catalysed by thymidylate synthase (FAD): D0Z67_21640.
Step 5: dTMP => dTDP. ATP + dTMP <=> ADP + dTDP (R02094, EC 2.7.4.9). Catalysed by dTMP kinase: D0Z67_15995.
Step 6: dTDP <=> dTTP. ATP + dTDP <=> ADP + dTTP (R02093, EC 2.7.4.6). Catalysed by nucleoside-diphosphate kinase: D0Z67_09480.

Adenine ribonucleotide degradation, AMP => Urate (module M00958, partly present):
Step 1: AMP => IMP. Reaction R00181. No gene is listed for this step.
Step 2: IMP => Inosine. IMP + H2O <=> Inosine + Orthophosphate (R01126, EC 3.1.3.5). Catalysed by 5'-nucleotidase: D0Z67_10530.
Step 3: From the substrate of step 1: AMP => Adenosine. AMP + H2O <=> Adenosine + Orthophosphate (R00183, EC 3.1.3.5). Catalysed by 5'-nucleotidase: D0Z67_10530.
Step 4: Adenosine => Inosine. Adenosine + H2O <=> Inosine + Ammonia (R01560, EC 3.5.4.4). Catalysed by adenosine deaminase: D0Z67_00770, D0Z67_08730, D0Z67_17125; purine-nucleoside/S-methyl-5'-thioadenosine phosphorylase / adenosine deaminase: pgeF (D0Z67_07230).
Step 5: Inosine <=> Hypoxanthine. Inosine + Orthophosphate <=> Hypoxanthine + alpha-D-Ribose 1-phosphate (R01863, EC 2.4.2.1). Catalysed by purine-nucleoside phosphorylase: D0Z67_18290; purine-nucleoside/S-methyl-5'-thioadenosine phosphorylase / adenosine deaminase: pgeF.
Step 6: Hypoxanthine => Xanthine. Reaction R01768 or R01769. No gene is listed for this step.
Step 7: Xanthine => Urate. Reaction R02103 or R02107. No gene is listed for this step.

Guanine ribonucleotide degradation, GMP => Urate (module M00959, partly present):
Step 1: GMP => Guanosine. GMP + H2O <=> Guanosine + Orthophosphate (R01227, EC 3.1.3.5). Catalysed by 5'-nucleotidase: D0Z67_10530.
Step 2: Guanosine <=> Guanine. Guanosine + Orthophosphate <=> Guanine + alpha-D-Ribose 1-phosphate (R02147, EC 2.4.2.1). Catalysed by purine-nucleoside phosphorylase: D0Z67_18290; purine-nucleoside/S-methyl-5'-thioadenosine phosphorylase / adenosine deaminase: pgeF.
Step 3: Guanine => Xanthine. Reaction R01676. No gene is listed for this step.
Step 4: Xanthine => Urate. Reaction R02103 or R02107. No gene is listed for this step.

Further reactions:
  Adenine <=> AMP. AMP + Diphosphate <=> Adenine + 5-Phospho-alpha-D-ribose 1-diphosphate (R00190, EC 2.4.2.7). Catalysed by adenine phosphoribosyltransferase: D0Z67_04445.
  Adenine => Hypoxanthine. Adenine + H2O <=> Hypoxanthine + Ammonia (R01244, EC 3.5.4.2). Catalysed by adenine deaminase: D0Z67_09140.
  Hypoxanthine => IMP. IMP + Diphosphate <=> Hypoxanthine + 5-Phospho-alpha-D-ribose 1-diphosphate (R01132, EC 2.4.2.8). Catalysed by hypoxanthine phosphoribosyltransferase: hpt (D0Z67_16120).
  GMP => IMP. IMP + Ammonia + NADP+ <=> GMP + NADPH + H+ (R01134, EC 1.7.1.7). Catalysed by GMP reductase: D0Z67_04220.
  dGTP => Deoxyguanosine. dGTP + H2O <=> Deoxyguanosine + Triphosphate (R01856, EC 3.1.5.1). Catalysed by dGTPase: D0Z67_08815.
  dGMP => Deoxyguanosine. dGMP + H2O <=> Deoxyguanosine + Orthophosphate (R01968, EC 3.1.3.5). Catalysed by 5'-nucleotidase: D0Z67_10530.
  Deoxyguanosine <=> Guanine. Deoxyguanosine + Orthophosphate <=> Guanine + 2-Deoxy-D-ribose 1-phosphate (R01969, EC 2.4.2.1). Catalysed by purine-nucleoside phosphorylase: D0Z67_18290.
  Guanine => GMP. GMP + Diphosphate <=> Guanine + 5-Phospho-alpha-D-ribose 1-diphosphate (R01229, EC 2.4.2.8). Catalysed by hypoxanthine phosphoribosyltransferase: hpt.
  dGMP <=> dGDP. ATP + dGMP <=> ADP + dGDP (R02090, EC 2.7.4.8). Catalysed by guanylate kinase: D0Z67_04280.
  Cytosine => Uracil. Cytosine + H2O <=> Uracil + Ammonia (R00974, EC 3.5.4.1). Catalysed by cytosine/creatinine deaminase: D0Z67_17085; cytosine/creatinine deaminase: D0Z67_16680.
  Uracil => UMP. UMP + Diphosphate <=> Uracil + 5-Phospho-alpha-D-ribose 1-diphosphate (R00966, EC 2.4.2.9). Catalysed by uracil phosphoribosyltransferase: D0Z67_14005; pyrimidine operon attenuation protein / uracil phosphoribosyltransferase: pyrR (D0Z67_04325).
  UMP => Uridine. UMP + H2O <=> Uridine + Orthophosphate (R00963, EC 3.1.3.5). Catalysed by 5'-nucleotidase: D0Z67_10530.
  Uridine => UMP. ATP + Uridine <=> ADP + UMP (R00964, EC 2.7.1.48). Catalysed by uridine kinase: D0Z67_18235.
  Uridine => UMP. GTP + Uridine <=> GDP + UMP (R00968, EC 2.7.1.48). Catalysed by uridine kinase: D0Z67_18235.
  CMP => Cytidine. CMP + H2O <=> Cytidine + Orthophosphate (R00511, EC 3.1.3.5). Catalysed by 5'-nucleotidase: D0Z67_10530.
  Cytidine => CMP. ATP + Cytidine <=> ADP + CMP (R00513, EC 2.7.1.48). Catalysed by uridine kinase: D0Z67_18235.
  CMP <=> CDP. ATP + CMP <=> ADP + CDP (R00512, EC 2.7.4.25). Catalysed by CMP/dCMP kinase: D0Z67_05695.
  Cytidine => CMP. GTP + Cytidine <=> GDP + CMP (R00517, EC 2.7.1.48). Catalysed by uridine kinase: D0Z67_18235.
  Cytidine => Uridine. Cytidine + H2O <=> Uridine + Ammonia (R01878, EC 3.5.4.5). Catalysed by cytidine deaminase: D0Z67_18145.
  dUMP => dUDP. ATP + dUMP <=> ADP + dUDP (R02098, EC 2.7.4.9). Catalysed by dTMP kinase: D0Z67_15995.
  dUMP => Deoxyuridine. dUMP + H2O <=> Deoxyuridine + Orthophosphate (R02102, EC 3.1.3.5). Catalysed by 5'-nucleotidase: D0Z67_10530.
  Deoxyuridine => dUMP. ATP + Deoxyuridine <=> ADP + dUMP (R02099, EC 2.7.1.21). Catalysed by thymidine kinase: D0Z67_22275.
  dCMP => Deoxycytidine. dCMP + H2O <=> Deoxycytidine + Orthophosphate (R01664, EC 3.1.3.5). Catalysed by 5'-nucleotidase: D0Z67_10530.
  dCMP <=> dCDP. ATP + dCMP <=> ADP + dCDP (R01665, EC 2.7.4.25). Catalysed by CMP/dCMP kinase: D0Z67_05695.
  Deoxycytidine => Deoxyuridine. Deoxycytidine + H2O <=> Deoxyuridine + Ammonia (R02485, EC 3.5.4.5). Catalysed by cytidine deaminase: D0Z67_18145.
  dCTP => dUTP. dCTP + H2O <=> dUTP + Ammonia (R02325, EC 3.5.4.13). Catalysed by dCTP deaminase: D0Z67_15305, D0Z67_29560.
  dTMP => Thymidine. dTMP + H2O <=> Thymidine + Orthophosphate (R01569, EC 3.1.3.5). Catalysed by 5'-nucleotidase: D0Z67_10530.
  Thymidine => dTMP. ATP + Thymidine <=> ADP + dTMP (R01567, EC 2.7.1.21). Catalysed by thymidine kinase: D0Z67_22275.
  Thymidine <=> Thymine. Thymidine + Orthophosphate <=> Thymine + 2-Deoxy-D-ribose 1-phosphate (R01570, EC 2.4.2.4). Catalysed by thymidine phosphorylase: D0Z67_18150.
  dTTP => dTMP. dTTP + H2O <=> dTMP + Diphosphate (R11323, EC 3.6.1.-). Catalysed by nucleoside triphosphate pyrophosphatase: D0Z67_18315.
  Adenosine <=> AMP. ATP + Adenosine <=> ADP + AMP (R00185, EC 2.7.1.20). Catalysed by adenosine kinase: D0Z67_07620, D0Z67_23775.
  Adenosine <=> Adenine. Adenosine + Orthophosphate <=> Adenine + alpha-D-Ribose 1-phosphate (R01561, EC 2.4.2.1). Catalysed by purine-nucleoside phosphorylase: D0Z67_18290; purine-nucleoside/S-methyl-5'-thioadenosine phosphorylase / adenosine deaminase: pgeF.
  Xanthine => Xanthosine 5'-phosphate. Xanthosine 5'-phosphate + Diphosphate <=> Xanthine + 5-Phospho-alpha-D-ribose 1-diphosphate (R02142, EC 2.4.2.8). Catalysed by hypoxanthine phosphoribosyltransferase: hpt.
  Xanthosine 5'-phosphate => Xanthosine. Xanthosine 5'-phosphate + H2O <=> Xanthosine + Orthophosphate (R02719, EC 3.1.3.5). Catalysed by 5'-nucleotidase: D0Z67_10530.
  Xanthosine <=> Xanthine. Xanthosine + Orthophosphate <=> Xanthine + alpha-D-Ribose 1-phosphate (R02297, EC 2.4.2.1). Catalysed by purine-nucleoside phosphorylase: D0Z67_18290.
  UTP => UMP. UTP + H2O <=> UMP + Diphosphate (R00662, EC 3.6.1.-). Catalysed by nucleoside triphosphate pyrophosphatase: D0Z67_18315.
  CTP => CMP. CTP + H2O <=> CMP + Diphosphate (R00515, EC 3.6.1.-). Catalysed by nucleoside triphosphate pyrophosphatase: D0Z67_18315.
  XTP => Xanthosine 5'-phosphate. XTP + H2O <=> Xanthosine 5'-phosphate + Diphosphate (R02720, EC 3.6.1.66). Catalysed by XTP/dITP diphosphohydrolase: rdgB (D0Z67_10620).
  dIDP <=> dITP. ATP + dIDP <=> ADP + dITP (R03530, EC 2.7.4.6). Catalysed by nucleoside-diphosphate kinase: D0Z67_09480.
  dITP => 2'-Deoxyinosine 5'-phosphate. dITP + H2O <=> 2'-Deoxyinosine 5'-phosphate + Diphosphate (R03531, EC 3.6.1.66). Catalysed by XTP/dITP diphosphohydrolase: rdgB.
  2'-Deoxyinosine 5'-phosphate => Deoxyinosine. 2'-Deoxyinosine 5'-phosphate + H2O <=> Deoxyinosine + Orthophosphate (R12958, EC 3.1.3.5). Catalysed by 5'-nucleotidase: D0Z67_10530.
  Deoxyinosine <=> Hypoxanthine. Deoxyinosine + Orthophosphate <=> Hypoxanthine + 2-Deoxy-D-ribose 1-phosphate (R02748, EC 2.4.2.1). Catalysed by purine-nucleoside phosphorylase: D0Z67_18290.
  IDP <=> ITP. ATP + IDP <=> ADP + ITP (R00722, EC 2.7.4.6). Catalysed by nucleoside-diphosphate kinase: D0Z67_09480.
  dAMP <=> dADP. ATP + dAMP <=> ADP + dADP (R01547, EC 2.7.4.3). Catalysed by adenylate kinase: D0Z67_17330.
  dAMP => Deoxyadenosine. dAMP + H2O <=> Deoxyadenosine + Orthophosphate (R02088, EC 3.1.3.5). Catalysed by 5'-nucleotidase: D0Z67_10530.
  Deoxyadenosine => Deoxyinosine. Deoxyadenosine + H2O <=> Deoxyinosine + Ammonia (R02556, EC 3.5.4.4). Catalysed by adenosine deaminase: D0Z67_00770, D0Z67_08730, D0Z67_17125.
  Deoxyadenosine <=> Adenine. Deoxyadenosine + Orthophosphate <=> Adenine + 2-Deoxy-D-ribose 1-phosphate (R02557, EC 2.4.2.1). Catalysed by purine-nucleoside phosphorylase: D0Z67_18290.

Modules complete in this genome:
  Adenine ribonucleotide biosynthesis, IMP => ADP,ATP (M00049)
  Guanine ribonucleotide biosynthesis, IMP => GDP,GTP (M00050)
  Pyrimidine ribonucleotide biosynthesis, UMP => UDP/UTP,CDP/CTP (M00052)
  Deoxyribonucleotide biosynthesis, ADP/GDP/CDP/UDP => dATP/dGTP/dCTP/dUTP (M00053)
